Lactobacillus helveticus strain CAUH18 (Tjmoutinho/Lactobacillus): Glycine, serine and threonine metabolism
Organism: Lactobacillus helveticus
17 reactions and 19 genes.
The model file names no subsystems; reactions are grouped by the subsystem or pathway that their identifiers have in BiGG, VMH, KEGG or MetaCyc, so a group may be only a fragment of its pathway.

1. ATP:L-aspartate 4-phosphotransferase, EC 2.7.2.4
   ATP + L-Aspartate ⇌ ADP + 4-Phospho-L-aspartate  (cytosol)
   Genes: 1587_._25_._peg_._1458 or 1587_._25_._peg_._973

2. L-Aspartate-4-semialdehyde:NADP+ oxidoreductase (phosphorylating), EC 1.2.1.11
   NADPH + H+ + 4-Phospho-L-aspartate → NADP + Phosphate + L-Aspartate4-semialdehyde  (cytosol)
   Genes: 1587_._25_._peg_._1451 or 1587_._25_._peg_._1451

3. L-Homoserine:NAD+ oxidoreductase, EC 1.1.1.3
   NAD + L-Homoserine ⇌ NADH + H+ + L-Aspartate4-semialdehyde  (cytosol)
   Genes: 1587_._25_._peg_._975 or 1587_._25_._peg_._975

4. L-Homoserine:NADP+ oxidoreductase, EC 1.1.1.3
   NADP + L-Homoserine ⇌ NADPH + H+ + L-Aspartate4-semialdehyde  (cytosol)
   Genes: 1587_._25_._peg_._975 or 1587_._25_._peg_._975

5. ATP:(R)-glycerate 3-phosphotransferase, EC 2.7.1.31
   ATP + Glycerate ⇌ ADP + H+ + 3-Phosphoglycerate  (cytosol)
   Genes: 1587_._25_._peg_._1601 or 1587_._25_._peg_._1283

6. 3-Phospho-D-glycerate:NAD+ 2-oxidoreductase, EC 1.1.1.95
   NAD + 3-Phosphoglycerate ⇌ NADH + H+ + 3-Phosphonooxypyruvate  (cytosol)
   Genes: 1587_._25_._peg_._709

7. D-Glycerate:NADP+ 2-oxidoreductase, EC 1.1.1.79, 1.1.1.81
   NADP + Glycerate ⇌ NADPH + H+ + Hydroxypyruvate  (cytosol)
   Genes: (1587_._25_._peg_._1354 or 1587_._25_._peg_._1355) or (1587_._25_._peg_._1354 or 1587_._25_._peg_._1355)

8. D-Glycerate:NAD+ 2-oxidoreductase, EC 1.1.1.26, 1.1.1.29, 1.1.1.81
   NAD + Glycerate ⇌ NADH + H+ + Hydroxypyruvate  (cytosol)
   Genes: (1587_._25_._peg_._1354 or 1587_._25_._peg_._1355) or (1587_._25_._peg_._1354 or 1587_._25_._peg_._1355) or (1587_._25_._peg_._1354 or 1587_._25_._peg_._1355)

9. ATP:L-homoserine O-phosphotransferase, EC 2.7.1.39
   ATP + L-Homoserine ⇌ ADP + H+ + O-Phospho-L-homoserine  (cytosol)
   Genes: 1587_._25_._peg_._977

10. O-phospho-L-homoserine phosphate-lyase (adding water;L-threonine-forming), EC 4.2.3.1, 4.2.99.2
   H2O + O-Phospho-L-homoserine → Phosphate + L-Threonine  (cytosol)
   Genes: 1587_._25_._peg_._974

11. rxn12191, EC 1.1.1.-, 1.1.1.1
   NADP + Choline ⇌ NADPH + H+ + Betaine aldehyde  (cytosol)
   Genes: 1587_._25_._peg_._1891

12. choline dehydrogenase, EC 1.1.1.1
   NAD + Choline ⇌ NADH + H+ + Betaine aldehyde  (cytosol)
   Genes: 1587_._25_._peg_._1891

13. (R)-1-Aminopropan-2-ol:NAD+ oxidoreductase, EC 1.1.1.75
   NAD + 1-Aminopropan-2-ol → NADH + H+ + Aminoacetone  (cytosol)

14. Aminoacetone:oxygen oxidoreductase(deaminating)(flavin-containing), EC 1.4.3.21, 1.4.3.4
   H2O + O2 + Aminoacetone → NH3 + H2O2 + 2-Oxopropanal  (cytosol)

15. L-serine ammonia-lyase, EC 4.2.1.13, 4.3.1.17, 4.3.1.19
   L-Serine → NH3 + Pyruvate  (cytosol)
   Genes: (1587_._25_._peg_._777 or 1587_._25_._peg_._786) and (1587_._25_._peg_._778 or 1587_._25_._peg_._788 or 1587_._25_._peg_._789)

16. 5,10-Methylenetetrahydrofolate:glycine hydroxymethyltransferase, EC 2.1.2.1
   H2O + Glycine + 5-10-Methylenetetrahydrofolate ⇌ L-Serine + Tetrahydrofolate  (cytosol)
   Genes: 1587_._25_._peg_._264

17. S-aminomethyldihydrolipoylprotein:(6S)-tetrahydrofolate aminomethyltransferase (ammonia-forming), EC 2.1.2.10
   Tetrahydrofolate + S-Aminomethyldihydrolipoylprotein → NH3 + 5-10-Methylenetetrahydrofolate + Dihydrolipolprotein  (cytosol)
   Genes: 1587_._25_._peg_._614